Pathway: Degradation of aromatic compounds - Pseudomyxococcus hansupus
KEGG pathway mym01220
Organism: Pseudomyxococcus hansupus (Prokaryotes > Bacteria > Myxococcota > Pseudomyxococcus)
Genes are placed on KEGG's reference pathway by orthology. The organism may not use every step.
Only part of this genome's gene assignments is listed here.
Class: Pathway map

[Reactions]
- 2-Hydroxymuconate semialdehyde => 2-Hydroxymuconate. 2-Hydroxymuconate semialdehyde + NAD+ + H2O <=> 2-Hydroxymuconate + NADH + H+ (R02762, EC 1.2.1.85). Catalysed by aminomuconate-semialdehyde/2-hydroxymuconate-6-semialdehyde dehydrogenase: A176_006058.
- gamma-Oxalocrotonate => 2-Hydroxy-2,4-pentadienoate. gamma-Oxalocrotonate <=> 2-Hydroxy-2,4-pentadienoate + CO2 (R02602, EC 4.1.1.77). Catalysed by 2-oxo-3-hexenedioate decarboxylase: A176_006054.
- 2-Hydroxy-5-methyl-cis,cis-muconic semialdehyde => 2-Hydroxy-5-methyl-cis,cis-muconate. 2-Hydroxy-5-methyl-cis,cis-muconic semialdehyde + NAD+ + H2O <=> 2-Hydroxy-5-methyl-cis,cis-muconate + NADH + H+ (R05353, EC 1.2.1.85). Catalysed by aminomuconate-semialdehyde/2-hydroxymuconate-6-semialdehyde dehydrogenase: A176_006058.
- 2-Oxo-5-methyl-cis-muconate => 2-Hydroxy-cis-hex-2,4-dienoate. 2-Oxo-5-methyl-cis-muconate <=> 2-Hydroxy-cis-hex-2,4-dienoate + CO2 (R05374, EC 4.1.1.77). Catalysed by 2-oxo-3-hexenedioate decarboxylase: A176_006054.
- trans-Cinnamate => cis-3-(3-Carboxyethenyl)-3,5-cyclohexadiene-1,2-diol. trans-Cinnamate + Oxygen + NADH + H+ <=> cis-3-(3-Carboxyethenyl)-3,5-cyclohexadiene-1,2-diol + NAD+ (R06783, EC 1.14.12.19). Catalysed by 3-phenylpropionate/trans-cinnamate dioxygenase ferredoxin component: A176_004267.
- trans-3-Hydroxycinnamate => trans-2,3-Dihydroxycinnamate. trans-3-Hydroxycinnamate + Oxygen + NADH + H+ <=> trans-2,3-Dihydroxycinnamate + H2O + NAD+ (R06787, EC 1.14.13.127). Catalysed by 3-(3-hydroxy-phenyl)propionate hydroxylase: A176_003378, A176_005387, A176_007206.
- 4-Methylbenzyl alcohol => p-Tolualdehyde. 4-Methylbenzyl alcohol + NAD+ <=> p-Tolualdehyde + NADH + H+ (R05282, EC 1.1.1.90). Catalysed by aryl-alcohol dehydrogenase: A176_003260, A176_005335.
- 2-Methylbenzyl alcohol => 2-Methylbenzaldehyde. 2-Methylbenzyl alcohol + NAD+ <=> 2-Methylbenzaldehyde + NADH + H+ (R05348, EC 1.1.1.90). Catalysed by aryl-alcohol dehydrogenase: A176_003260, A176_005335.
- 3-Methylbenzyl alcohol => 3-Methylbenzaldehyde. 3-Methylbenzyl alcohol + NAD+ <=> 3-Methylbenzaldehyde + NADH + H+ (R05347, EC 1.1.1.90). Catalysed by aryl-alcohol dehydrogenase: A176_003260, A176_005335.
- 2-Oxo-2,3-dihydrofuran-5-acetate => 3-Oxoadipate. 2-Oxo-2,3-dihydrofuran-5-acetate + H2O <=> 3-Oxoadipate (R02991, EC 3.1.1.24). Catalysed by 3-oxoadipate enol-lactonase: A176_007214, A176_007307.
- Benzyl alcohol => Benzaldehyde. Benzyl alcohol + NAD+ <=> Benzaldehyde + NADH + H+ (R01763, EC 1.1.1.90). Catalysed by aryl-alcohol dehydrogenase: A176_003260, A176_005335.
- 2-Carboxy-2,5-dihydro-5-oxofuran-2-acetate => 2-Oxo-2,3-dihydrofuran-5-acetate. 2-Carboxy-2,5-dihydro-5-oxofuran-2-acetate <=> 2-Oxo-2,3-dihydrofuran-5-acetate + CO2 (R03470, EC 4.1.1.44). Catalysed by 4-carboxymuconolactone decarboxylase: A176_002654.
- 4-Hydroxyphenylacetate => 3,4-Dihydroxyphenylacetate. 4-Hydroxyphenylacetate + Oxygen + NADH + H+ <=> 3,4-Dihydroxyphenylacetate + NAD+ + H2O (R02698, EC 1.14.14.9). Catalysed by flavin reductase (NADH): A176_002062.
- 3-(3-Hydroxyphenyl)propanoic acid => 3-(2,3-Dihydroxyphenyl)propanoate. 3-(3-Hydroxyphenyl)propanoic acid + Oxygen + NADH + H+ <=> 3-(2,3-Dihydroxyphenyl)propanoate + H2O + NAD+ (R06786, EC 1.14.13.127). Catalysed by 3-(3-hydroxy-phenyl)propionate hydroxylase: A176_003378, A176_005387, A176_007206.
- Phenylpropanoate => cis-3-(Carboxy-ethyl)-3,5-cyclo-hexadiene-1,2-diol. Phenylpropanoate + Oxygen + NADH + H+ <=> cis-3-(Carboxy-ethyl)-3,5-cyclo-hexadiene-1,2-diol + NAD+ (R06782, EC 1.14.12.19). Catalysed by 3-phenylpropionate/trans-cinnamate dioxygenase ferredoxin component: A176_004267.
- 1-Hydroxymethylnaphthalene => 1-Naphthaldehyde. 1-Hydroxymethylnaphthalene + NAD+ <=> 1-Naphthaldehyde + NADH + H+ (R06917, EC 1.1.1.1). Catalysed by S-(hydroxymethyl)glutathione dehydrogenase / alcohol dehydrogenase: A176_004896; alcohol dehydrogenase, propanol-preferring: A176_006538.
- (2-Naphthyl)methanol => 2-Naphthaldehyde. (2-Naphthyl)methanol + NAD+ <=> 2-Naphthaldehyde + NADH + H+ (R06927, EC 1.1.1.1). Catalysed by S-(hydroxymethyl)glutathione dehydrogenase / alcohol dehydrogenase: A176_004896; alcohol dehydrogenase, propanol-preferring: A176_006538.
